1457233.0 (lanl/friendlyNets): Nitrogen metabolism
Organism: Mucilaginibacter auburnensis
4 reactions and 5 genes.
The model file names no subsystems; reactions are grouped by the subsystem or pathway that their identifiers have in BiGG, VMH, KEGG or MetaCyc, so a group may be only a fragment of its pathway.

- 3 NADH + 5 H+ + Nitrite -> 2 H2O + 3 NAD + NH3 in the cytosol. ammonium-hydroxide:NADP+ oxidoreductase (EC 1.6.6.-, 1.7.1.15, 1.7.1.4), encoded by WP_100340039.1 and WP_100340036.1 and WP_100340037.1.
- H+ + H2CO3 <-> H2O + CO2 in the cytosol. carbonate hydro-lyase (carbon-dioxide-forming) (EC 4.2.1.1), encoded by WP_100342652.1 or WP_100342640.1.
- 3 NADPH + 5 H+ + Nitrite -> 2 H2O + 3 NADP + NH3 in the cytosol. Nitrite reductase (NAD(P)H) (EC 1.7.1.4), encoded by WP_100340036.1 or WP_100340037.1.
- Carbamate + 2 H+ -> CO2 + NH3 in the cytosol. carbamate hydro-lyase (EC 3.5.1.110, 4.2.1.104), no gene assigned.